Cardiolipin Biosynthesis CL(22:5(4Z,7Z,10Z,13Z,16Z)/20:2(11Z,14Z)/20:5(5Z,8Z,11Z,14Z,17Z)/22:5(7Z,10Z,13Z,16Z,19Z)) (SMP0713665)

Organism: Rattus norvegicus
Category: Metabolite Pathway / Metabolic

Summary:
Cardiolipin (CL) is an important component of the inner mitochondrial membrane where it constitutes about 20% of the total lipid composition. It is essential for the optimal function of numerous enzymes that are involved in mitochondrial energy metabolism (Wikipedia). Cardiolipin biosynthesis occurs mainly in the mitochondria, but there also exists an alternative synthesis route for CDP-diacylglycerol that takes place in the endoplasmic reticulum. This second route may supplement this pathway. All membrane-localized enzymes are coloured dark green in the image. First, dihydroxyacetone phosphate (or glycerone phosphate) from glycolysis is used by the cytosolic enzyme glycerol-3-phosphate dehydrogenase [NAD(+)] to synthesize sn-glycerol 3-phosphate. Second, the mitochondrial outer membrane enzyme glycerol-3-phosphate acyltransferase esterifies an acyl-group to the sn-1 position of sn-glycerol 3-phosphate to form 1-acyl-sn-glycerol 3-phosphate (lysophosphatidic acid or LPA). Third, the enzyme 1-acyl-sn-glycerol-3-phosphate acyltransferase converts LPA into phosphatidic acid (PA or 1,2-diacyl-sn-glycerol 3-phosphate) by esterifying an acyl-group to the sn-2 position of the glycerol backbone. PA is then transferred to the inner mitochondrial membrane to continue cardiolipin synthesis. Fourth, magnesium-dependent phosphatidate cytidylyltransferase catalyzes the conversion of PA into CDP-diacylglycerol. Fifth, CDP-diacylglycerol--glycerol-3-phosphate 3-phosphatidyltransferase synthesizes phosphatidylglycerophosphate (PGP). Sixth, phosphatidylglycerophosphatase and protein-tyrosine phosphatase dephosphorylates PGP to form phosphatidylglycerol (PG). Last, cardiolipin synthase catalyzes the synthesis of cardiolipin by transferring a phosphatidyl group from a second CDP-diacylglycerol to PG. It requires a divalent metal cation cofactor.

References:
PMID 15057822, PMID 22673903, PMID 15489334, PMID 15632090